Transport, Outer Membrane Porin in Corynebacterium glutamicum ATCC 13032
Subsystem of iCW773_gpr_uniprot (tibbdc/ecCGL1), a genome-scale metabolic model of Corynebacterium glutamicum ATCC 13032. It holds 60 reactions and 12 genes.
The model file names no subsystems; reactions are grouped by the subsystem or pathway that their identifiers have in BiGG, VMH, KEGG or MetaCyc, so a group may be only a fragment of its pathway.

1. meso-2,6-Diaminoheptanedioate transport via diffusion
   meso-2,6-Diaminoheptanedioate [extracellular space] <=> meso-2,6-Diaminoheptanedioate [cytosol]

2. 3AMP transport via diffusion
   3'-AMP [extracellular space] <=> 3'-AMP [cytosol]

3. 3CMP transport via diffusion
   3'-cmp [extracellular space] <=> 3'-cmp [cytosol]

4. 3GMP transport via diffusion
   3'-GMP [extracellular space] <=> 3'-GMP [cytosol]

5. 3UMP transport via diffusion
   3'-UMP [extracellular space] <=> 3'-UMP [cytosol]

6. 4-aminobutyrate transport via diffusion
   4-Aminobutanoate [extracellular space] <=> 4-Aminobutanoate [cytosol]
   Genes: CGL_RS05125 [Cgl1027]

7. acetoacetate transport via diffusion
   Acetoacetate [extracellular space] <=> Acetoacetate [cytosol]

8. N-acetyl-D-glucosamine 1-phosphate transport via diffusion
   N-Acetyl-D-glucosamine 1-phosphate [extracellular space] <=> N-Acetyl-D-glucosamine 1-phosphate [cytosol]

9. N-Acetyl-D-glucosamine transport via diffusion
   N-Acetyl-D-glucosamine [extracellular space] <=> N-Acetyl-D-glucosamine [cytosol]

10. N-acetyl-D-mannosamine transport via diffusion
   N-Acetyl-D-mannosamine [extracellular space] <=> N-Acetyl-D-mannosamine [cytosol]

11. O-Acetyl-L-serine transport via diffusion
   O-Acetyl-L-serine [extracellular space] <=> O-Acetyl-L-serine [cytosol]

12. D-alanyl-D-alanine (DalaDala) transport via diffusion
   D-Alanyl-D-alanine [extracellular space] <=> D-Alanyl-D-alanine [cytosol]

13. L-alanine transport via diffusion
   L-Alanine [extracellular space] <=> L-Alanine [cytosol]

14. AMP transport via diffusion
   AMP [extracellular space] <=> AMP [cytosol]

15. beta-alanine transport via diffusion
   beta-Alanine [extracellular space] <=> beta-Alanine [cytosol]

16. L-Cysteinylglycine transport via diffusion
   Cys-Gly [extracellular space] <=> Cys-Gly [cytosol]

17. citrate transport via diffusion
   Citrate [extracellular space] <=> Citrate [cytosol]

18. copper (Cu+1) transport via diffusion
   Cu+ [extracellular space] <=> Cu+ [cytosol]

19. Cyanide transport via diffusion
   Hydrogen cyanide [extracellular space] <=> Hydrogen cyanide [cytosol]

20. D-Alanine transport via diffusion
   D-Alanine [extracellular space] <=> D-Alanine [cytosol]

21. dAMP transport via diffusion
   dAMP [extracellular space] <=> dAMP [cytosol]

22. dCMP transport via diffusion
   dCMP [extracellular space] <=> dCMP [cytosol]

23. dGMP transport via diffusion
   dGMP [extracellular space] <=> dGMP [cytosol]

24. deoxyguanosine transport via diffusion
   Deoxyguanosine [extracellular space] <=> Deoxyguanosine [cytosol]

25. dIMP transport via diffusion
   dIMP [extracellular space] <=> dIMP [cytosol]

26. deoxyinosine transport via diffusion
   Deoxyinosine [extracellular space] <=> Deoxyinosine [cytosol]

27. Dimethyl sulfoxide transport via diffusion
   Dimethyl sulfoxide [extracellular space] <=> Dimethyl sulfoxide [cytosol]

28. Dimethyl sulfide transport via diffusion
   Dimethyl sulfide [extracellular space] <=> Dimethyl sulfide [cytosol]

29. dTMP transport via diffusion
   dTMP [extracellular space] <=> dTMP [cytosol]

30. dUMP transport via diffusion
   dUMP [extracellular space] <=> dUMP [cytosol]

31. ethanolamine transport via diffusion (extracellular)
   Ethanolamine [extracellular space] <=> Ethanolamine [cytosol]

32. fructose 6-phosphate transport via diffusion
   D-Fructose 6-phosphate [extracellular space] <=> D-Fructose 6-phosphate [cytosol]

33. iron (III) transport via diffusion
   Fe3+ [extracellular space] <=> Fe3+ [cytosol]

34. D-fructose transport via diffusion
   D-Fructose [extracellular space] <=> D-Fructose [cytosol]

35. Fumarate transport via diffusion
   Fumarate [extracellular space] <=> Fumarate [cytosol]

36. D-glucose 1-phosphate transport via diffusion
   D-Glucose 1-phosphate [extracellular space] <=> D-Glucose 1-phosphate [cytosol]

37. glycero-3-phosphoethanolamine transport via diffusion
   sn-Glycero-3-phosphoethanolamine [extracellular space] <=> sn-Glycero-3-phosphoethanolamine [cytosol]

38. glycerophoglycerol transport via diffusion
   Glycerophosphoglycerol [extracellular space] <=> Glycerophosphoglycerol [cytosol]

39. glycero-3-phospho-1-inositol transport via diffusion
   sn-Glycero-3-phospho-1-inositol [extracellular space] <=> sn-Glycero-3-phospho-1-inositol [cytosol]

40. glycerophosphserine transport via diffusion
   Glycerophosphoserine [extracellular space] <=> Glycerophosphoserine [cytosol]

41. glucose 6-phosphate transport via diffusion
   D-Glucose 6-phosphate [extracellular space] <=> D-Glucose 6-phosphate [cytosol]

42. D-galactose 1-phosphate transport via diffusion
   alpha-D-Galactose 1-phosphate [extracellular space] <=> alpha-D-Galactose 1-phosphate [cytosol]

43. D-glucosamine 6-phosphate transport via diffusion
   D-Glucosamine 6-phosphate [extracellular space] <=> D-Glucosamine 6-phosphate [cytosol]

44. D-glucosamine transport via diffusion
   D-Glucosamine [extracellular space] <=> D-Glucosamine [cytosol]

45. D-glucuronate 1-phosphate transport via diffusion
   D-Glucuronate 1-phosphate [extracellular space] <=> D-Glucuronate 1-phosphate [cytosol]

46. L-glutamate transport via diffusion
   L-Glutamate [extracellular space] <=> L-Glutamate [cytosol]

47. Glycerol-3-phosphate transport via diffusion
   Glycerol 3-phosphate [extracellular space] <=> Glycerol 3-phosphate [cytosol]

48. Glycine transport via diffusion
   Glycine [extracellular space] <=> Glycine [cytosol]

49. GMP transport via diffusion
   GMP [extracellular space] <=> GMP [cytosol]

50. guanosine transport via diffusion
   Guanosine [extracellular space] <=> Guanosine [cytosol]

51. glutathione transport via diffusion
   Reduced glutathione [extracellular space] <=> Reduced glutathione [cytosol]

52. h2s transport via diffusion
   Hydrogen sulfide [extracellular space] <=> Hydrogen sulfide [cytosol]

53. L-homoserine transport via diffusion
   L-Homoserine [extracellular space] <=> L-Homoserine [cytosol]

54. sodium transport via diffusion
   Sodium [extracellular space] <=> Sodium [cytosol]

55. nitrate transport via diffusion
   Nitrate [extracellular space] <=> Nitrate [cytosol]
   Genes: Cgl1274 or Cgl1276 or Cgl1277 or Cgl1287

56. nitric oxide transport via diffusion
   Nitric oxide [extracellular space] <=> Nitric oxide [cytosol]

57. superoxide anion transport via diffusion
   Superoxide anion [extracellular space] <=> Superoxide anion [cytosol]

58. phospho-L-serine transport via diffusion
   O-Phospho-L-serine [extracellular space] <=> O-Phospho-L-serine [cytosol]
   Genes: Cgl0296 or Cgl0575 or Cgl0876 or CGL_RS05455 [Cgl1093]

59. Ribose 5-phosphate transport via diffusion
   alpha-D-Ribose 5-phosphate [extracellular space] <=> alpha-D-Ribose 5-phosphate [cytosol]
   Genes: Cgl0952 or CGL_RS04780 [Cgl0953]

60. L-xylulose transport via diffusion
   L-Xylulose [extracellular space] <=> L-Xylulose [cytosol]
   Genes: Cgl1253